Pathway: Cyanoamino acid metabolism - Mesomycoplasma hyorhinis GDL-1
KEGG pathway mhh00460
Organism: Mesomycoplasma hyorhinis GDL-1 (Prokaryotes > Bacteria > Mycoplasmatota > Mesomycoplasma)
The steps and any description are KEGG's general ones. This genome's genes are matched to them by orthology.
Class: Metabolism > Metabolism of other amino acids

[Reactions]
- L-Aspartate => L-Asparagine. ATP + L-Aspartate + Ammonia <=> AMP + Diphosphate + L-Asparagine (R00483, EC 6.3.1.1). Catalysed by aspartate--ammonia ligase: asnA (MYM_0129).
- Glycine <=> L-Serine. 5,10-Methylenetetrahydrofolate + Glycine + H2O <=> Tetrahydrofolate + L-Serine (R00945, EC 2.1.2.1). Catalysed by glycine hydroxymethyltransferase: glyA (MYM_0168).
